One subsystem of 1676614.3 (emmamglass/ProbioticsAndWomensHealth), a genome-scale metabolic model of Xylanibacter rarus: 11 reactions and 11 genes.
The model file names no subsystems; reactions are grouped by the subsystem or pathway that their identifiers have in BiGG, VMH, KEGG or MetaCyc, so a group may be only a fragment of its pathway.
Gene identifiers with a prefix, such as dao:Desac_2864, appear to be sequence matches in KEGG and can belong to other species.

reaction | equation | compartment | EC | gene rule | PMID
Udp-4-Deoxy-4-Formamido-L-Arabinose:Undecaprenyl-Phosphate 4-Deoxy-4-Formamido-L-Arabinosyltransferase | Undecaprenylphosphate + UDP-L-Ara4FN + H+ <-> Undecaprenyl phosphate alpha-L-Ara4FN + UDP | cytosol | 2.4.2.-, 2.7.8.30 | dao:Desac_2864 | -
UDP-N-acetylmuramate:NADP+ oxidoreductase | UDP-MurNAc + NADP <-> UDP-N-acetylglucosamine enolpyruvate + NADPH + H+ | cytosol | 1.1.1.158, 1.3.1.98 | peo:AS203_02490 or lpk:LACPI_1000 | -
UDP-N-acetylmuramate:NADP+ oxidoreductase | UDP-MurNAc + NAD <-> NADH + H+ + UDP-N-acetylglucosamine enolpyruvate | cytosol | 1.1.1.158, 1.3.1.98 | peo:AS203_02490 or lpk:LACPI_1000 | -
CTP:N-acetylneuraminate cytidylyltransferase | 5-acetamido-3,5-dideoxy-D-glycero-beta-D-galacto-non-2-ulopyranosonate + CTP -> CMP-N-acetylneuraminate + PPi + H+ | cytosol | 2.7.7.43 | cje:Cj1143 | -
Ctp:N-Glycoloylneuraminate Cytidylyltransferase | NeuNGc + CTP -> CMP-NeuNGc + PPi + H+ | cytosol | 2.7.7.43 | cje:Cj1143 | -
Udp-N-Acetylglucosamine Hydro-Lyase (Inverting; Udp-2-Acetamido-2,6-Dideoxy-Beta-L-Arabino-Hexos-4-Ulose-Forming) | UDP-N-acetylglucosamine -> UDP-2-acetamido-2,6-dideoxy-beta-L-arabino-4-hexulose + H2O | cytosol | 4.2.1.115 | dal:Dalk_0626 | -
chitobiose N-acetylglucosaminohydrolase | Chitobiose + H2O <-> 2 N-Acetyl-beta-D-glucosamine | cytosol | 3.2.1.52 | abra:BN85314460 or aaxa:NCTC10138_00181 or gdj:Gdia_1396 | -
UDP-N-acetyl-D-glucosamine 2-epimerase | UDP-N-acetylglucosamine <-> UDP-N-acetyl-D-mannosamine | cytosol | 5.1.3.14 | peo:AS203_08065 | -
Phosphoenolpyruvate:Udp-N-Acetyl-D-Glucosamine 1-Carboxyvinyl-Transferase | UDP-N-acetylglucosamine + Phosphoenolpyruvate -> UDP-N-acetylglucosamine enolpyruvate + Phosphate | cytosol | 2.5.1.7 | peo:AS203_10570 | -
N-Acetyl-D-glucosamine amidohydrolase | N-Acetyl-D-glucosamine + H2O <-> GLUM + Acetate | cytosol | 3.5.1.33 | - | -
Atp:D-Glucosamine 6-Phosphotransferase | GLUM + ATP <-> D-Glucosamine phosphate + ADP + H+ | cytosol | 2.7.1.1, 2.7.1.8 | pit:PIN17_A1814 | -

Subsystem: Amino sugar and nucleotide sugar metabolism